Pentose Phosphate Pathway in Escherichia coli str. K-12 substr. MG1655
Subsystem of ijo1366_reduced (dmccloskey/SBaaS), a genome-scale metabolic model of Escherichia coli str. K-12 substr. MG1655. It holds 19 reactions and 15 genes.

1. 2-dehydro-3-deoxy-phosphogluconate aldolase (EDA), EC 4.1.2.14, 4.1.2.55
   2-Dehydro-3-deoxy-D-gluconate 6-phosphate -> Pyruvate + Glyceraldehyde 3-phosphate  (cytoplasm)
   Genes: eda [b1850]

2. transaldolase (TALA), EC 2.2.1.2
   Sedoheptulose 7-phosphate + Glyceraldehyde 3-phosphate -> D-Fructose 6-phosphate + D-Erythrose 4-phosphate  (cytoplasm)
   Genes: talA [b2464] or talB [b0008]

3. transketolase (TKT2), EC 2.2.1.1
   D-Erythrose 4-phosphate + D-Xylulose 5-phosphate -> Glyceraldehyde 3-phosphate + D-Fructose 6-phosphate  (cytoplasm)
   Genes: tktA [b2935] or tktB [b2465]

4. TALA_reverse
   D-Erythrose 4-phosphate + D-Fructose 6-phosphate -> Sedoheptulose 7-phosphate + Glyceraldehyde 3-phosphate  (cytoplasm)
   Genes: talA [b2464] or talB [b0008]

5. TKT1_reverse
   Sedoheptulose 7-phosphate + Glyceraldehyde 3-phosphate -> alpha-D-Ribose 5-phosphate + D-Xylulose 5-phosphate  (cytoplasm)
   Genes: tktA [b2935] or tktB [b2465]

6. ribose-5-phosphate isomerase (RPI), EC 5.3.1.6
   alpha-D-Ribose 5-phosphate -> D-Ribulose 5-phosphate  (cytoplasm)
   Genes: rpiA [b2914] or rpiB [b4090]

7. ribulose 5-phosphate 3-epimerase (RPE), EC 5.1.3.1
   D-Ribulose 5-phosphate -> D-Xylulose 5-phosphate  (cytoplasm)
   Genes: sgcE [b4301] or rpe [b3386]

8. transketolase (TKT1), EC 2.2.1.1
   D-Xylulose 5-phosphate + alpha-D-Ribose 5-phosphate -> Sedoheptulose 7-phosphate + Glyceraldehyde 3-phosphate  (cytoplasm)
   Genes: tktA [b2935] or tktB [b2465]

9. TKT2_reverse
   Glyceraldehyde 3-phosphate + D-Fructose 6-phosphate -> D-Erythrose 4-phosphate + D-Xylulose 5-phosphate  (cytoplasm)
   Genes: tktA [b2935] or tktB [b2465]

10. FBA3_reverse
   D-Erythrose 4-phosphate + Dihydroxyacetone phosphate -> Sedoheptulose 1,7-bisphosphate  (cytoplasm)
   Genes: fbaA [b2925]

11. Sedoheptulose 1,7-bisphosphate D-glyceraldehyde-3-phosphate-lyase (FBA3), EC 4.1.2, 4.1.2.13
   Sedoheptulose 1,7-bisphosphate -> D-Erythrose 4-phosphate + Dihydroxyacetone phosphate  (cytoplasm)
   Genes: fbaA [b2925]

12. RPE_reverse
   D-Xylulose 5-phosphate -> D-Ribulose 5-phosphate  (cytoplasm)
   Genes: sgcE [b4301] or rpe [b3386]

13. RPI_reverse
   D-Ribulose 5-phosphate -> alpha-D-Ribose 5-phosphate  (cytoplasm)
   Genes: rpiA [b2914] or rpiB [b4090]

14. phosphofructokinase (s7p) (PFK_3), EC 2.7.1, 2.7.1.11
   ATP + Sedoheptulose 7-phosphate -> Sedoheptulose 1,7-bisphosphate + ADP + H+  (cytoplasm)
   Genes: pfkA [b3916]

15. 6-phosphogluconate dehydratase (EDD), EC 4.2.1.12
   6-Phospho-D-gluconate -> 2-Dehydro-3-deoxy-D-gluconate 6-phosphate + H2O  (cytoplasm)
   Genes: edd [b1851]

16. glucose 6-phosphate dehydrogenase (G6PDH2r), EC 1.1.1.363, 1.1.1.49
   NADP+ + D-Glucose 6-phosphate -> NADPH + H+ + 6-phospho-D-glucono-1,5-lactone  (cytoplasm)
   Genes: zwf [b1852]

17. 6-phosphogluconolactonase (PGL), EC 3.1.1.31
   H2O + 6-phospho-D-glucono-1,5-lactone -> 6-Phospho-D-gluconate + H+  (cytoplasm)
   Genes: pgl [b0767]

18. phosphogluconate dehydrogenase (GND), EC 1.1.1.351, 1.1.1.44
   NADP+ + 6-Phospho-D-gluconate -> NADPH + D-Ribulose 5-phosphate + CO2  (cytoplasm)
   Genes: gnd [b2029]

19. G6PDH2r_reverse
   H+ + NADPH + 6-phospho-D-glucono-1,5-lactone -> D-Glucose 6-phosphate + NADP+  (cytoplasm)
   Genes: zwf [b1852]